Carbon fixation pathways in prokaryotes - Chryseobacterium sp. C-71
KEGG pathway ctur00720
Organism: Chryseobacterium sp. C-71 (Prokaryotes > Bacteria > Bacteroidota > Chryseobacterium)
Projected from a reference pathway through KEGG orthologs, so not all of it need apply to this organism.
Class: Metabolism > Energy metabolism

Reductive citrate cycle (Arnon-Buchanan cycle) (module M00173, partly present)
Step 1: Acetyl-CoA => Pyruvate. Reaction R01196 or R10866. No gene is listed for this step.
Step 2: Pyruvate => Phosphoenolpyruvate. Reaction R00199 or R00206. No gene is listed for this step.
Step 3: Phosphoenolpyruvate => Oxaloacetate. Orthophosphate + Oxaloacetate <=> H2O + Phosphoenolpyruvate + CO2 (R00345, EC 4.1.1.31). Catalysed by phosphoenolpyruvate carboxylase: LNP04_00195.
Step 4: Oxaloacetate => (S)-Malate. (S)-Malate + NAD+ <=> Oxaloacetate + NADH + H+ (R00342, EC 1.1.1.37). Catalysed by malate dehydrogenase: LNP04_05945.
Step 5: (S)-Malate <=> Fumarate. (S)-Malate <=> Fumarate + H2O (R01082, EC 4.2.1.2). Catalysed by fumarate hydratase, class I: LNP04_10195; fumarate hydratase, class II: fumC (LNP04_10200).
Step 6: Fumarate <=> Succinate. Quinone + Succinate <=> Hydroquinone + Fumarate (R02164, EC 1.3.5.1). Catalysed by succinate dehydrogenase flavoprotein subunit: LNP04_08610; succinate dehydrogenase iron-sulfur subunit: LNP04_08605; succinate dehydrogenase cytochrome b subunit: LNP04_08615.
Step 7: Succinate => Succinyl-CoA. ATP + Succinate + CoA <=> ADP + Orthophosphate + Succinyl-CoA (R00405, EC 6.2.1.5). Catalysed by succinyl-CoA synthetase alpha subunit: sucD (LNP04_06175); succinyl-CoA synthetase beta subunit: sucC (LNP04_14565).
Step 8: Succinyl-CoA => 2-Oxoglutarate. Reaction R01197. No gene is listed for this step.
Step 9: 2-Oxoglutarate => Isocitrate. Isocitrate + NADP+ <=> 2-Oxoglutarate + CO2 + NADPH + H+ (R00267, EC 1.1.1.42). Catalysed by isocitrate dehydrogenase: LNP04_04285.
Step 10: Isocitrate => cis-Aconitate. Isocitrate <=> cis-Aconitate + H2O (R01900, EC 4.2.1.3). Catalysed by aconitate hydratase: LNP04_09825; aconitate hydratase 2 / 2-methylisocitrate dehydratase: LNP04_09820.
Step 11: cis-Aconitate => Citrate. Citrate <=> cis-Aconitate + H2O (R01325, EC 4.2.1.3). Catalysed by aconitate hydratase: LNP04_09825; aconitate hydratase 2 / 2-methylisocitrate dehydratase: LNP04_09820.
Step 12: Citrate => (3S)-Citryl-CoA. Reaction R01322. No gene is listed for this step.
Step 13: (3S)-Citryl-CoA => Oxaloacetate + Acetyl-CoA. Reaction R00354. No gene is listed for this step.

Further reactions
* Acetyl-CoA => Malonyl-CoA. ATP + Acetyl-CoA + HCO3- <=> ADP + Orthophosphate + Malonyl-CoA (R00742, EC 6.4.1.2). Catalysed by acetyl-CoA carboxylase, biotin carboxylase subunit: accC (LNP04_08955); acetyl-CoA carboxylase carboxyl transferase subunit alpha: LNP04_09020; acetyl-CoA carboxylase carboxyl transferase subunit beta: accD (LNP04_11610); acetyl-CoA carboxylase biotin carboxyl carrier protein: accB (LNP04_08950).
* (S)-Methylmalonyl-CoA => (R)-Methylmalonyl-CoA. (R)-Methylmalonyl-CoA <=> (S)-Methylmalonyl-CoA (R02765, EC 5.1.99.1). Catalysed by methylmalonyl-CoA/ethylmalonyl-CoA epimerase: mce (LNP04_07140).
* (R)-Methylmalonyl-CoA <=> Succinyl-CoA (R00833, EC 5.4.99.2). Catalysed by methylmalonyl-CoA mutase: scpA (LNP04_10165), LNP04_03095.
* Acetoacetyl-CoA => Acetyl-CoA. 2 Acetyl-CoA <=> CoA + Acetoacetyl-CoA (R00238, EC 2.3.1.9). Catalysed by acetyl-CoA C-acetyltransferase: LNP04_03015.
* 10-Formyltetrahydrofolate => 5,10-Methenyltetrahydrofolate. 5,10-Methenyltetrahydrofolate + H2O <=> 10-Formyltetrahydrofolate + H+ (R01655, EC 3.5.4.9). Catalysed by methylenetetrahydrofolate dehydrogenase (NADP+) / methenyltetrahydrofolate cyclohydrolase: LNP04_10065.
* 5,10-Methenyltetrahydrofolate => 5,10-Methylenetetrahydrofolate. 5,10-Methylenetetrahydrofolate + NADP+ <=> 5,10-Methenyltetrahydrofolate + NADPH (R01220, EC 1.5.1.5). Catalysed by methylenetetrahydrofolate dehydrogenase (NADP+) / methenyltetrahydrofolate cyclohydrolase: LNP04_10065.
* 5,10-Methylenetetrahydrofolate => 5-Methyltetrahydrofolate. 5-Methyltetrahydrofolate + NAD+ <=> 5,10-Methylenetetrahydrofolate + NADH + H+ (R07168, EC 1.5.1.54). Catalysed by methylenetetrahydrofolate reductase (NADH): metF (LNP04_13805).
* Acetate => Acetyl-CoA. ATP + Acetate + CoA <=> AMP + Diphosphate + Acetyl-CoA (R00235, EC 6.2.1.1). Catalysed by acetyl-CoA synthetase: acs (LNP04_00400).
